Fructose and mannose metabolism in Odoribacter splanchnicus
Subsystem of 28118.6 (emmamglass/PATHGENN), a genome-scale metabolic model of Odoribacter splanchnicus. It holds 9 reactions and 17 genes.
The model file names no subsystems; reactions are grouped by the subsystem or pathway that their identifiers have in BiGG, VMH, KEGG or MetaCyc, so a group may be only a fragment of its pathway.
Identifiers like osp:Odosp_3345 are KEGG genes, often of other species, which seem to stand in for this genome's matching genes.

- D-Mannose1-phosphate + GTP → GDP-mannose + PPi in the cytosol. Mannose-1-Phosphate Guanylyltransferase (EC 2.7.7.13), encoded by osp:Odosp_3345 or ppn:Palpr_3049 or osp:Odosp_0464 or ful:C4N20_04100.
- D-fructose-1-phosphate ⇌ D-Glyceraldehyde + Glycerone-phosphate in the cytosol. D-Fructose 1-phosphate D-glyceraldehyde-3-phosphate-lyase (EC 4.1.2.13), encoded by osp:Odosp_0706 or msd:MYSTI_03261 or osp:Odosp_2879.
- L-Fuculose1-phosphate ⇌ L-Lactaldehyde + Glycerone-phosphate in the cytosol. L-Fuculose-1-Phosphate Lactaldehyde-Lyase (EC 4.1.2.17), encoded by pys:Py04_0262.
- ALPHA-D-GLUCOSE ⇌ D-Fructose in the cytosol. alpha-D-Glucose aldose-ketose-isomerase (EC 5.3.1.5), encoded by bth:BT_0793.
- ATP + D-Fructose ⇌ ADP + H+ + 6-O-phosphonato-beta-D-fructofuranose in the cytosol. ATP:D-fructose 6-phosphotransferase (EC 2.7.1.1, 2.7.1.4), encoded by osp:Odosp_0577.
- D-mannose-6-phosphate ⇌ 6-O-phosphonato-beta-D-fructofuranose in the cytosol. D-mannose-6-phosphate aldose-ketose-isomerase (EC 5.3.1.8), encoded by sgp:SpiGrapes_1595 or chh:A0O34_11415 or osp:Odosp_3232.
- PPi + 6-O-phosphonato-beta-D-fructofuranose ⇌ Phosphate + H+ + 1,6-di-O-phosphonato-beta-D-fructofuranose in the cytosol. Diphosphate:Beta-D-Fructose-6-Phosphate 1-Phosphotransferase (EC 2.7.1.90), encoded by osp:Odosp_3249 or osp:Odosp_0661.
- D-Mannose1-phosphate ⇌ D-mannose-6-phosphate in the cytosol. D-Mannose 6-phosphate 1,6-phosphomutase (EC 5.4.2.8), encoded by osp:Odosp_1839.
- D-Allose 6-phosphate ⇌ Allulose 6-phosphate in the cytosol. D-Allose-6-Phosphate Aldose-Ketose-Isomerase (EC 5.3.1.-), encoded by osp:Odosp_2846.